Triacylglycerol Degradation TG(22:0/18:2(9Z,12Z)/20:1(13Z)) (SMP0013964, PW014828)

Organism: Arabidopsis thaliana
Category: Metabolic

Summary:
In higher plants, the primary seed storage reserve is triacylglycerol rather than carbohydrates. Thus, triacylglycerol degradation is an important pathway from which plants obtain energy for growth. First, triacylglycerol lipase, an enzyme localized to the oil body (storage vacuole) membrane, catalyzes the conversion of a triglyceride into a 1,2-diglyceride. Second, the predicted enzyme diglyceride lipase (coloured orange in the image) is theorized to catalyze the conversion of a 1,2-diglyceride iinto a 2-acylglycerol. Third, a 2-acylglycerol is spontaneously converted into a 1-monoglyceride. Fourth, acylhydrolase catalyzes the conversion of a 1-monoglyceride into glycerol. Fifth, glycerol kinase catalyzes the conversion of glycerol into glycerol 3-phosphate. Sixth, glycerol-3-phosphate dehydrogenase (coloured dark green in the image), localized to the mitochondrial inner membrane, catalyzes the conversion of glycerol 3-phosphate into glycerone phosphate.

Reactions and transport:
1. Water + TG(22:0/18:2(9Z,12Z)/20:1(13Z)) => Hydrogen Ion + Paullinic acid + DG(22:0/18:2(9Z,12Z)/0:0); catalyst: triacylglycerol lipase (SDP1); EC 3.1.1.3
2. Water + DG(22:0/18:2(9Z,12Z)/0:0) => Hydrogen Ion + MG(0:0/18:2(9Z,12Z)/0:0) + Behenic acid; catalyst: diglyceride lipase (?); EC 3.1.1.34/3.1.1.79
3. MG(0:0/18:2(9Z,12Z)/0:0) => MG(18:2(9Z,12Z)/0:0/0:0); spontaneous
4. Water + MG(18:2(9Z,12Z)/0:0/0:0) => Glycerol + Linoleic acid + Hydrogen Ion; catalyst: acylhydrolase (DSEL); EC 3.1.1.23
5. Glycerol + Adenosine triphosphate <=> Adenosine diphosphate + Hydrogen Ion + Glycerol 3-phosphate; catalyst: glycerol kinase (NHO1); EC 2.7.1.30
6. Transport: Glycerol 3-phosphate [Cytosol] => Glycerol 3-phosphate [Mitochondrial Inner Membrane]; transporter: glycerol 3-phosphate transporter (?)
7. Glycerol 3-phosphate + an electron-transfer quinone => Glycerone phosphate + electron-transfer quinol; catalyst: glycerol-3-phosphate dehydrogenase (SDP6); EC 1.1.5.3

Linked pathways:
diacylglycerol and triacylglycerol biosynthesis via TG(22:0/18:2(9Z,12Z)/20:1(13Z))

Proteins:
glycerol kinase (NHO1, Q9M8L4); acylhydrolase (DSEL, O49523); glycerol 3-phosphate transporter (?, Z0Z000); glycerol-3-phosphate dehydrogenase (SDP6, Q9SS48); diglyceride lipase (?, Z0Z000); triacylglycerol lipase (SDP1, Q9LZA6)

Metabolites:
Adenosine diphosphate; Adenosine triphosphate; Behenic acid; DG(22:0/18:2(9Z,12Z)/0:0); Glycerol; Glycerol 3-phosphate; Glycerone phosphate; Hydrogen Ion; Linoleic acid; MG(0:0/18:2(9Z,12Z)/0:0); MG(18:2(9Z,12Z)/0:0/0:0); Paullinic acid; TG(22:0/18:2(9Z,12Z)/20:1(13Z)); Water; an electron-transfer quinone; electron-transfer quinol

References:
PMID 22303259, PMID 21477884, PMID 14756771, PMID 12586344